Cardiolipin Biosynthesis CL(i-13:0/i-19:0/i-21:0/i-22:0) (SMP0059464, PW060403)

Organism: Homo sapiens
Category: Disease

Summary
Cardiolipin (CL) is an important component of the inner mitochondrial membrane where it constitutes about 20% of the total lipid composition. It is essential for the optimal function of numerous enzymes that are involved in mitochondrial energy metabolism. (Wikipedia) Cardiolipin biosynthesis occurs mainly in the mitochondria, but there also exists an alternative synthesis route for CDP-diacylglycerol that takes place in the endoplasmic reticulum. This second route may supplement this pathway. All membrane-localized enzymes are coloured dark green in the image. First, dihydroxyacetone phosphate (or glycerone phosphate) from glycolysis is used by the cytosolic enzyme glycerol-3-phosphate dehydrogenase [NAD(+)] to synthesize sn-glycerol 3-phosphate. Second, the mitochondrial outer membrane enzyme glycerol-3-phosphate acyltransferase esterifies an acyl-group to the sn-1 position of sn-glycerol 3-phosphate to form 1-acyl-sn-glycerol 3-phosphate (lysophosphatidic acid or LPA). Third, the enzyme 1-acyl-sn-glycerol-3-phosphate acyltransferase converts LPA into phosphatidic acid (PA or 1,2-diacyl-sn-glycerol 3-phosphate) by esterifying an acyl-group to the sn-2 position of the glycerol backbone. PA is then transferred to the inner mitochondrial membrane to continue cardiolipin synthesis. Fourth, magnesium-dependent phosphatidate cytidylyltransferase catalyzes the conversion of PA into CDP-diacylglycerol. Fifth, CDP-diacylglycerol--glycerol-3-phosphate 3-phosphatidyltransferase synthesizes phosphatidylglycerophosphate (PGP). Sixth, phosphatidylglycerophosphatase and protein-tyrosine phosphatase dephosphorylates PGP to form phosphatidylglycerol (PG). Last, cardiolipin synthase catalyzes the synthesis of cardiolipin by transferring a phosphatidyl group from a second CDP-diacylglycerol to PG. It requires a divalent metal cation cofactor. Newly synthesized cardiolipins undergo remodeling, a process carried out by the enzyme tafazzin. A mutated tafazzin gene disrupts this post-synthetic remodeling and causes Barth syndrome (BTHS), an X-linked human disease (PMID: 16973164). BTHS patients seem to lack acyl specificity and consequently, many potential cardiolipin species can exist (PMID: 16226238).

Steps
1. NADH + Dihydroxyacetone phosphate + Hydrogen Ion => NAD + Glycerol 3-phosphate; catalyst: Glycerol-3-phosphate dehydrogenase [NAD(+)], cytoplasmic (GPD1)
2. Isotridecanoyl-CoA + Glycerol 3-phosphate => Coenzyme A + LPA(i-13:0/0:0); catalyst: Glycerol-3-phosphate acyltransferase 1, mitochondrial (GPAM)
3. LPA(i-13:0/0:0) + Isononadecanoyl-CoA => Coenzyme A + PA(i-13:0/i-19:0); catalyst: 1-acyl-sn-glycerol-3-phosphate acyltransferase epsilon (AGPAT5)
4. Cytidine triphosphate + PA(i-13:0/i-19:0) => CDP-DG(i-13:0/i-19:0) + Pyrophosphate; catalyst: Phosphatidate cytidylyltransferase 2 (CDS2); EC 2.7.7.41
5. CDP-DG(i-13:0/i-19:0) + Glycerol 3-phosphate => PGP(i-13:0/i-19:0) + Cytidine monophosphate; catalyst: CDP-diacylglycerol--glycerol-3-phosphate 3-phosphatidyltransferase, mitochondrial (PGS1); EC 2.7.8.5
6. PGP(i-13:0/i-19:0) + Water => PG(i-13:0/i-19:0) + Phosphate; catalyst: Phosphatidylglycerophosphatase and protein-tyrosine phosphatase 1 (PTPMT1)
7. CDP-DG(i-21:0/i-22:0) + PG(i-13:0/i-19:0) => Cytidine monophosphate + CL(i-13:0/i-19:0/i-21:0/i-22:0); catalyst: Cardiolipin synthase (CRLS1)

Linked pathways
Glycolysis via Dihydroxyacetone phosphate

Proteins
Phosphatidate cytidylyltransferase 2 (CDS2, O95674); Cardiolipin synthase (CRLS1, Q9UJA2); CDP-diacylglycerol--glycerol-3-phosphate 3-phosphatidyltransferase, mitochondrial (PGS1, Q32NB8); Glycerol-3-phosphate acyltransferase 1, mitochondrial (GPAM, Q9HCL2); Glycerol-3-phosphate dehydrogenase [NAD(+)], cytoplasmic (GPD1, P21695); Phosphatidylglycerophosphatase and protein-tyrosine phosphatase 1 (PTPMT1, Q8WUK0); 1-acyl-sn-glycerol-3-phosphate acyltransferase epsilon (AGPAT5, Q9NUQ2)

Metabolites
CDP-DG(i-13:0/i-19:0); CDP-DG(i-21:0/i-22:0); CL(i-13:0/i-19:0/i-21:0/i-22:0); Coenzyme A; Cytidine monophosphate; Cytidine triphosphate; Dihydroxyacetone phosphate; Glycerol 3-phosphate; Hydrogen Ion; Isononadecanoyl-CoA; Isotridecanoyl-CoA; LPA(i-13:0/0:0); NAD; NADH; PA(i-13:0/i-19:0); PG(i-13:0/i-19:0); PGP(i-13:0/i-19:0); Phosphate; Pyrophosphate; Water

References
PMID 16678169, PMID 21173190, PMID 22409430, PMID 18238778, PMID 16460752, PMID 24549054, PMID 7772607, PMID 14702039, PMID 17974005